Butanoate metabolism in Homo sapiens
Subsystem of blankName (saracardoso/Metabolic_Models), a genome-scale metabolic model of Homo sapiens. It holds 7 reactions and 18 genes.

- acetoacetate + ATP + CoA -> acetoacetyl-CoA + AMP + PPi in the cytosol. MAR01436 (EC 6.2.1.16), encoded by AACS. PMID 4073493. Closed in the default model.
- acetoacetyl-CoA + CoA <-> 2 acetyl-CoA in the cytosol. MAR01434 (EC 2.3.1.9), encoded by ACAT2. PMID 10064897, 10806397, 1121274, 11330060, 15733928, 1679347, 16927236, 17236799, 1735445, 1979337, 3194209, 6131897, 6378901, 7911016, 8241273.
- butyryl-CoA + FAD -> crotonyl-CoA + FADH2 in the mitochondria. MAR03163 (EC 1.3.99.3), encoded by ACAD10 or ACADM or ACADS or ACAD8 or ACAD9 or ACADSB or ACAD11. PMID 13295225, 3597357. Closed in the default model.
- (R)-3-hydroxybutanoyl-CoA <-> crotonyl-CoA + H2O in the mitochondria. MAR07709 (EC 4.2.1.55), encoded by ECHDC2.
- (R)-3-hydroxybutanoate + NAD+ <-> acetoacetate + H+ + NADH in the mitochondria. MAR04461 (EC 1.1.1.30), encoded by BDH1 or BDH2. PMID 1639787, 3355176, 3705199, 475768, 719045, 7686368, 8608144, 8679568.
- acetoacetyl-CoA + acetyl-CoA + H2O -> CoA + H+ + HMG-CoA in the peroxisome. MAR04604 (EC 2.3.3.10), encoded by HMGCS1. PMID 11087424, 11108725, 1358203, 7893153.
- 2-hydroxybutyrate + NAD+ <-> 2-oxobutyrate + H+ + NADH in the cytosol. MAR05351 (EC 1.1.1.27), encoded by LDHB or UEVLD or LDHC or LDHAL6A or LDHAL6B.